A KEGG organism pathway
Organism: Acetobacter ascendens (Prokaryotes > Bacteria > Alphaproteobacteria > Acetobacter) (part 6 of 6)
Derived from the reference map by orthology, which does not show that the pathway is active here.

[Further reactions]
  Urea-1-carboxylate <=> CO2. Urea-1-carboxylate + H2O <=> 2 CO2 + 2 Ammonia (R00005, EC 3.5.1.54). Catalysed by allophanate hydrolase: A4S02_04835.
  Urea <=> HCO3-. Urea + 2 H2O <=> HCO3- + 2 Ammonia (R13420, EC 3.5.1.5). Catalysed by urease subunit alpha: A4S02_00115; urease subunit beta: A4S02_00110; urease subunit gamma: A4S02_00105.
  HCO3- <=> CO2. HCO3- + H+ <=> CO2 + H2O (R10092, EC 4.2.1.1). Catalysed by carbonic anhydrase: A4S02_01220.
  (S)-Ureidoglycine <=> Glycine. (S)-Ureidoglycine + Glyoxylate <=> Glycine + Oxalureate (R10908, EC 2.6.1.112). Catalysed by (S)-ureidoglycine---glyoxylate transaminase: A4S02_04430.
  Tyramine <=> 4-Hydroxyphenylacetaldehyde. Tyramine + H2O + Oxygen <=> 4-Hydroxyphenylacetaldehyde + Ammonia + Hydrogen peroxide (R02382, EC 1.4.3.4). Catalysed by monoamine oxidase: A4S02_06135.
  3-Dehydrosphinganine <=> Oxidized ceramide. 3-Dehydrosphinganine + Acyl-CoA <=> Oxidized ceramide + CoA (R13552, EC 2.3.1.-). Catalysed by bacterial ceramide synthase: A4S02_04225.
  Reduced FMN <=> Dimethylbenzimidazole. Reduced FMN + Oxygen <=> Dimethylbenzimidazole + D-Erythrose 4-phosphate + H2O (R09083, EC 1.13.11.79). Catalysed by 5,6-dimethylbenzimidazole synthase: A4S02_00520.
  Methylamine <=> Formaldehyde. Methylamine + H2O + 2 Amicyanin <=> Formaldehyde + Ammonia + 2 Reduced amicyanin + 2 H+ (R00606, EC 1.4.9.1). Catalysed by methylamine dehydrogenase light chain: A4S02_09860.
  S-(Hydroxymethyl)glutathione <=> S-Formylglutathione. S-(Hydroxymethyl)glutathione + NAD+ <=> S-Formylglutathione + NADH + H+ (R06983, EC 1.1.1.284). Catalysed by S-(hydroxymethyl)glutathione dehydrogenase / alcohol dehydrogenase: A4S02_04325.
  S-Formylglutathione <=> Formate. S-Formylglutathione + H2O <=> Formate + Glutathione (R00527, EC 3.1.2.12). Catalysed by S-formylglutathione hydrolase: A4S02_03030.
  Molybdoenzyme molybdenum cofactor <=> Guanylyl molybdenum cofactor. Molybdoenzyme molybdenum cofactor + GTP <=> Guanylyl molybdenum cofactor + Diphosphate (R11581, EC 2.7.7.77). Catalysed by molybdenum cofactor guanylyltransferase: A4S02_05515.
  Molybdoenzyme molybdenum cofactor <=> Cytidylyl molybdenum cofactor. Molybdoenzyme molybdenum cofactor + CTP <=> Cytidylyl molybdenum cofactor + Diphosphate (R11582, EC 2.7.7.76). Catalysed by molybdenum cofactor cytidylyltransferase: A4S02_13750.
  Dopamine <=> 3,4-Dihydroxyphenylacetaldehyde. Dopamine + H2O + Oxygen <=> 3,4-Dihydroxyphenylacetaldehyde + Ammonia + Hydrogen peroxide (R04300, EC 1.4.3.4). Catalysed by monoamine oxidase: A4S02_06135.
  3-Methoxytyramine <=> 3-Methoxy-4-hydroxyphenylacetaldehyde. 3-Methoxytyramine + H2O + Oxygen <=> 3-Methoxy-4-hydroxyphenylacetaldehyde + Hydrogen peroxide + Ammonia (R04890, EC 1.4.3.4). Catalysed by monoamine oxidase: A4S02_06135.
  Propanoate <=> Propanoyl-CoA. ATP + Propanoate + CoA <=> AMP + Diphosphate + Propanoyl-CoA (R00925, EC 6.2.1.1). Catalysed by acetyl-CoA synthetase: A4S02_01585, A4S02_10350.
  Propanoate <=> Propanoyl phosphate. ATP + Propanoate <=> ADP + Propanoyl phosphate (R01353, EC 2.7.2.1). Catalysed by acetate kinase: A4S02_05450.
  myo-Inositol 4-phosphate <=> myo-Inositol. myo-Inositol 4-phosphate + H2O <=> myo-Inositol + Orthophosphate (R01186, EC 3.1.3.25). Catalysed by myo-inositol-1(or 4)-monophosphatase: A4S02_03805, A4S02_07140.
  4-Aminobutyraldehyde <=> 4-Aminobutanoate. 4-Aminobutyraldehyde + NADP+ + H2O <=> 4-Aminobutanoate + NADPH + H+ (R01986, EC 1.2.1.3). Catalysed by aldehyde dehydrogenase (NAD+): A4S02_08160.
  4-Aminobutyraldehyde <=> 4-Aminobutanoate. 4-Aminobutyraldehyde + NAD+ + H2O <=> 4-Aminobutanoate + NADH + H+ (R02549, EC 1.2.1.3). Catalysed by aldehyde dehydrogenase (NAD+): A4S02_08160.
  L-Noradrenaline <=> 3,4-Dihydroxymandelaldehyde. L-Noradrenaline + H2O + Oxygen <=> 3,4-Dihydroxymandelaldehyde + Ammonia + Hydrogen peroxide (R02532, EC 1.4.3.4). Catalysed by monoamine oxidase: A4S02_06135.
  3,4-Dihydroxymandelaldehyde <=> L-Adrenaline. L-Adrenaline + H2O + Oxygen <=> 3,4-Dihydroxymandelaldehyde + Methylamine + Hydrogen peroxide (R02919, EC 1.4.3.4). Catalysed by monoamine oxidase: A4S02_06135.
  L-Metanephrine <=> 3-Methoxy-4-hydroxyphenylglycolaldehyde. L-Metanephrine + H2O + Oxygen <=> 3-Methoxy-4-hydroxyphenylglycolaldehyde + Hydrogen peroxide + Methylamine (R04894, EC 1.4.3.4). Catalysed by monoamine oxidase: A4S02_06135.
  3,4-Dihydroxymandelaldehyde <=> 3,4-Dihydroxyphenylethyleneglycol. 3,4-Dihydroxyphenylethyleneglycol + NAD+ <=> 3,4-Dihydroxymandelaldehyde + NADH + H+ (R04880, EC 1.1.1.1). Catalysed by S-(hydroxymethyl)glutathione dehydrogenase / alcohol dehydrogenase: A4S02_04325; alcohol dehydrogenase, propanol-preferring: A4S02_02245, A4S02_12325.
  L-Normetanephrine <=> 3-Methoxy-4-hydroxyphenylglycolaldehyde. L-Normetanephrine + H2O + Oxygen <=> 3-Methoxy-4-hydroxyphenylglycolaldehyde + Ammonia + Hydrogen peroxide (R04893, EC 1.4.3.4). Catalysed by monoamine oxidase: A4S02_06135.
  Creatinine <=> Creatine. Creatinine + H2O <=> Creatine (R01884, EC 3.5.2.10). Catalysed by creatinine amidohydrolase: A4S02_12260.
  L-Glutamate 5-semialdehyde <=> L-Glutamate. L-Glutamate 5-semialdehyde + NAD+ + H2O <=> L-Glutamate + NADH + H+ (R00245, EC 1.2.1.88). Catalysed by RHH-type transcriptional regulator, proline utilization regulon repressor / proline dehydrogenase / delta 1-pyrroline-5-carboxylate dehydrogenase: putA.
  3'-Phosphoadenylyl sulfate <=> Adenylyl sulfate. 3'-Phosphoadenylyl sulfate + H2O <=> Adenylyl sulfate + Orthophosphate (R00508, EC 3.1.3.7). Catalysed by 3'(2'), 5'-bisphosphate nucleotidase: A4S02_01645.
  UDP-L-arabinose <=> UDP-L-arabinofuranose (R09009, EC 5.4.99.9). Catalysed by UDP-galactopyranose mutase: A4S02_07010.
  sn-Glycerol 3-phosphate <=> Glycerone phosphate. sn-Glycerol 3-phosphate + NAD+ <=> Glycerone phosphate + NADH + H+ (R00842, EC 1.1.1.94). Catalysed by glycerol-3-phosphate dehydrogenase (NAD(P)+): A4S02_09920.
  sn-Glycerol 3-phosphate <=> Glycerone phosphate. sn-Glycerol 3-phosphate + NADP+ <=> Glycerone phosphate + NADPH + H+ (R00844, EC 1.1.1.94). Catalysed by glycerol-3-phosphate dehydrogenase (NAD(P)+): A4S02_09920.
  sn-Glycerol 3-phosphate <=> Glycerol. ATP + Glycerol <=> ADP + sn-Glycerol 3-phosphate (R00847, EC 2.7.1.30). Catalysed by glycerol kinase: A4S02_04250.
  sn-Glycerol 3-phosphate <=> Glycerone phosphate. sn-Glycerol 3-phosphate + FAD <=> Glycerone phosphate + FADH2 (R00848, EC 1.1.5.3). Catalysed by glycerol-3-phosphate dehydrogenase: A4S02_04260.
  sn-Glycerol 3-phosphate <=> 1-Acyl-sn-glycerol 3-phosphate. Acyl phosphate + sn-Glycerol 3-phosphate <=> 1-Acyl-sn-glycerol 3-phosphate + Orthophosphate (R12241, EC 2.3.1.275). Catalysed by acyl phosphate:glycerol-3-phosphate acyltransferase: A4S02_01820.
  N-Acetyl-D-glucosamine 6-phosphate <=> D-Glucosamine 6-phosphate. N-Acetyl-D-glucosamine 6-phosphate + H2O <=> D-Glucosamine 6-phosphate + Acetate (R02059, EC 3.5.1.25). Catalysed by N-acetylglucosamine-6-phosphate deacetylase: A4S02_12440.
  N-Acetyl-D-glucosamine 6-phosphate <=> N-Acetylmuramic acid 6-phosphate. (R)-Lactate + N-Acetyl-D-glucosamine 6-phosphate <=> N-Acetylmuramic acid 6-phosphate + H2O (R08555, EC 4.2.1.126). Catalysed by N-acetylmuramic acid 6-phosphate etherase: A4S02_10025.
  3-(Methylthio)propanoate <=> 1,2-Dihydroxy-5-(methylthio)pent-1-en-3-one. 1,2-Dihydroxy-5-(methylthio)pent-1-en-3-one + Oxygen <=> 3-(Methylthio)propanoate + Formate + CO (R07363, EC 1.13.11.53). Catalysed by 1,2-dihydroxy-3-keto-5-methylthiopentene dioxygenase: A4S02_01720.
  Phytic acid <=> Inositol 1,2,3,5,6-pentakisphosphate. Phytic acid + H2O <=> Inositol 1,2,3,5,6-pentakisphosphate + Orthophosphate (R03372, EC 3.1.3.26). Catalysed by 4-phytase / acid phosphatase: A4S02_10975.
  Globotriaosylceramide <=> Globoside. H2O + Globoside <=> N-Acetyl-D-galactosamine + Globotriaosylceramide (R05963, EC 3.2.1.52). Catalysed by hexosaminidase: A4S02_10035.
  GM3 <=> GM2. GM2 + H2O <=> GM3 + N-Acetyl-D-galactosamine (R06004, EC 3.2.1.52). Catalysed by hexosaminidase: A4S02_10035.
  Ethanolamine <=> Acetaldehyde. Ethanolamine <=> Acetaldehyde + Ammonia (R00749, EC 4.3.1.7). Catalysed by ethanolamine ammonia-lyase large subunit: A4S02_12875; ethanolamine ammonia-lyase small subunit: A4S02_12880.
  CDP-diacylglycerol <=> Phosphatidylglycerophosphate. CDP-diacylglycerol + sn-Glycerol 3-phosphate <=> CMP + Phosphatidylglycerophosphate (R01801, EC 2.7.8.5). Catalysed by CDP-diacylglycerol---glycerol-3-phosphate 3-phosphatidyltransferase: A4S02_03385.
  Cardiolipin <=> Phosphatidylglycerol. 2 Phosphatidylglycerol <=> Cardiolipin + Glycerol (R07390, EC 2.7.8.-). Catalysed by cardiolipin synthase A/B: A4S02_03955.
  D-Glucose 6-phosphate <=> D-Fructose 6-phosphate (R00771, EC 5.3.1.9). Catalysed by transaldolase / glucose-6-phosphate isomerase: A4S02_00285.
  Lactosylceramide sulfate <=> Gangliotriaosylceramide-II3 sulfate. Gangliotriaosylceramide-II3 sulfate + H2O <=> Lactosylceramide sulfate + N-Acetyl-D-galactosamine (R12963, EC 3.2.1.52). Catalysed by hexosaminidase: A4S02_10035.
  Glutathione <=> Cys-Gly. Glutathione + H2O <=> Cys-Gly + L-Glutamate (R00494, EC 3.4.19.13). Catalysed by gamma-glutamyltranspeptidase / glutathione hydrolase: A4S02_11200, A4S02_12410.
  Cys-Gly <=> Glycine + L-Cysteine. Cys-Gly + H2O <=> L-Cysteine + Glycine (R00899, EC 3.4.11.1). Catalysed by leucyl aminopeptidase: A4S02_01650, A4S02_12685.
  Glutathione <=> (5-L-Glutamyl)-L-amino acid. Glutathione + L-Amino acid <=> Cys-Gly + (5-L-Glutamyl)-L-amino acid (R01262, EC 2.3.2.2). Catalysed by gamma-glutamyltranspeptidase / glutathione hydrolase: A4S02_11200, A4S02_12410.
  Glutathione <=> R-S-Glutathione. RX + Glutathione <=> Halide + R-S-Glutathione (R03522, EC 2.5.1.18). Catalysed by glutathione S-transferase: A4S02_02995, A4S02_11800, A4S02_12125.
  R-S-Glutathione <=> R-S-Cysteinylglycine. R-S-Glutathione + H2O <=> R-S-Cysteinylglycine + L-Glutamate (R03916, EC 2.3.2.2). Catalysed by gamma-glutamyltranspeptidase / glutathione hydrolase: A4S02_11200, A4S02_12410.
  R-S-Cysteinylglycine <=> S-Substituted L-cysteine. R-S-Cysteinylglycine + H2O <=> S-Substituted L-cysteine + Glycine (R04951, EC 3.4.11.1). Catalysed by leucyl aminopeptidase: A4S02_01650, A4S02_12685.
  Glutathione disulfide <=> Glutathione. 2 Glutathione + NADP+ <=> Glutathione disulfide + NADPH + H+ (R00115, EC 1.8.1.7). Catalysed by glutathione reductase (NADPH): A4S02_12725.
  Glutathione disulfide <=> Glutathione. Hydrogen peroxide + 2 Glutathione <=> Glutathione disulfide + 2 H2O (R00274, EC 1.11.1.9). Catalysed by glutathione peroxidase: A4S02_06315.
  Peptide <=> L-Proline. Peptide + H2O <=> L-Proline + Peptide (R00135, EC 3.4.11.5). Catalysed by proline iminopeptidase: A4S02_07255.
  L-Asparagine <=> L-Aspartate. ATP + L-Aspartate + L-Glutamine + H2O <=> AMP + Diphosphate + L-Asparagine + L-Glutamate (R00578, EC 6.3.5.4). Catalysed by asparagine synthase (glutamine-hydrolysing): A4S02_06895.
  ITP <=> IMP. ITP + H2O <=> IMP + Diphosphate (R00720, EC 3.6.1.66). Catalysed by XTP/dITP diphosphohydrolase: A4S02_12515; nucleoside triphosphate diphosphatase: A4S02_10390, A4S02_10925.
  ITP <=> IDP. ATP + IDP <=> ADP + ITP (R00722, EC 2.7.4.6). Catalysed by nucleoside-diphosphate kinase: A4S02_07975.
  Ethanol <=> Acetaldehyde. Ethanol + NAD+ <=> Acetaldehyde + NADH + H+ (R00754, EC 1.1.1.1). Catalysed by S-(hydroxymethyl)glutathione dehydrogenase / alcohol dehydrogenase: A4S02_04325; alcohol dehydrogenase, propanol-preferring: A4S02_02245, A4S02_12325.
  2-(alpha-Hydroxyethyl)thiamine diphosphate <=> Acetaldehyde. Acetaldehyde + Thiamin diphosphate <=> 2-(alpha-Hydroxyethyl)thiamine diphosphate (R00755, EC 4.1.1.1). Catalysed by pyruvate decarboxylase: A4S02_00090.
  Mannitol <=> D-Fructose. Mannitol + NAD+ <=> D-Fructose + NADH + H+ (R00868, EC 1.1.1.67). Catalysed by mannitol 2-dehydrogenase: A4S02_03100.
  Dolichyl phosphate D-mannose <=> GDP-mannose + Dolichyl phosphate. GDP-mannose + Dolichyl phosphate <=> GDP + Dolichyl phosphate D-mannose (R01009, EC 2.4.1.83). Catalysed by dolichol-phosphate mannosyltransferase: A4S02_06650.
  Acyl-[acyl-carrier protein] <=> trans-2,3-Dehydroacyl-[acyl-carrier protein]. Acyl-[acyl-carrier protein] + NADP+ <=> trans-2,3-Dehydroacyl-[acyl-carrier protein] + NADPH + H+ (R01404, EC 1.3.1.10). Catalysed by enoyl-[acyl-carrier protein] reductase I: A4S02_03715.
  Cob(I)alamin <=> Cobamide coenzyme. ATP + Cob(I)alamin <=> Triphosphate + Cobamide coenzyme (R01492, EC 2.5.1.17). Catalysed by cob(I)alamin adenosyltransferase: A4S02_01615; cob(I)alamin adenosyltransferase: A4S02_00510.
  Pyridoxal <=> Pyridoxamine. Pyridoxamine + H2O + Oxygen <=> Pyridoxal + Ammonia + Hydrogen peroxide (R01710, EC 1.4.3.5). Catalysed by pyridoxamine 5'-phosphate oxidase: A4S02_03710.
  Pyridoxal <=> Pyridoxine. Pyridoxine + Oxygen <=> Pyridoxal + Hydrogen peroxide (R01711, EC 1.4.3.5). Catalysed by pyridoxamine 5'-phosphate oxidase: A4S02_03710.
  (R)-S-Lactoylglutathione <=> (R)-Lactate. (R)-S-Lactoylglutathione + H2O <=> Glutathione + (R)-Lactate (R01736, EC 3.1.2.6). Catalysed by hydroxyacylglutathione hydrolase: A4S02_01910, A4S02_13765.
  O-Acetyl-L-homoserine <=> L-Homoserine. Acetyl-CoA + L-Homoserine <=> CoA + O-Acetyl-L-homoserine (R01776, EC 2.3.1.31). Catalysed by homoserine O-acetyltransferase/O-succinyltransferase: A4S02_01200.
  Imidazole-4-acetaldehyde <=> Imidazole-4-acetate. Imidazole-4-acetaldehyde + NAD+ + H2O <=> Imidazole-4-acetate + NADH + H+ (R04065, EC 1.2.1.3). Catalysed by aldehyde dehydrogenase (NAD+): A4S02_08160.
  N-Methylhistamine <=> Methylimidazole acetaldehyde. N-Methylhistamine + H2O + Oxygen <=> Methylimidazole acetaldehyde + Ammonia + Hydrogen peroxide (R04674, EC 1.4.3.4). Catalysed by monoamine oxidase: A4S02_06135.
  (S)-Lactaldehyde <=> (S)-Lactate. (S)-Lactaldehyde + NAD+ + H2O <=> (S)-Lactate + NADH + H+ (R01446, EC 1.2.1.22). Catalysed by lactaldehyde dehydrogenase / glycolaldehyde dehydrogenase: A4S02_09825.
  Nicotinamide D-ribonucleotide <=> NAD+. NAD+ + H2O <=> AMP + Nicotinamide D-ribonucleotide (R00103, EC 3.6.1.9). Catalysed by nucleoside triphosphate diphosphatase: A4S02_10390, A4S02_10925.
  Nicotinamide D-ribonucleotide <=> NAD+. ATP + Nicotinamide D-ribonucleotide <=> Diphosphate + NAD+ (R00137, EC 2.7.7.18). Catalysed by nicotinate-nucleotide adenylyltransferase: A4S02_10285.
  Nicotinamide D-ribonucleotide <=> Nicotinate D-ribonucleotide. Nicotinamide D-ribonucleotide + H2O <=> Nicotinate D-ribonucleotide + Ammonia (R02322, EC 3.5.1.42). Catalysed by nicotinamide-nucleotide amidase: A4S02_04025.
  (R)-Lactaldehyde <=> Methylglyoxal. (R)-Lactaldehyde + NAD+ <=> Methylglyoxal + NADH + H+ (R02527, EC 1.1.1.79). Catalysed by glyoxylate/hydroxypyruvate reductase: A4S02_06145.
  (R)-S-Lactoylglutathione <=> Methylglyoxal. (R)-S-Lactoylglutathione <=> Glutathione + Methylglyoxal (R02530, EC 4.4.1.5). Catalysed by lactoylglutathione lyase: A4S02_01325, A4S02_13510.
  beta-D-Fructose 6-phosphate <=> alpha-D-Glucose 6-phosphate. alpha-D-Glucose 6-phosphate <=> beta-D-Fructose 6-phosphate (R02740, EC 5.3.1.9). Catalysed by transaldolase / glucose-6-phosphate isomerase: A4S02_00285.
  3-Oxoacyl-[acyl-carrier protein] <=> (3R)-3-Hydroxyacyl-[acyl-carrier protein]. (3R)-3-Hydroxyacyl-[acyl-carrier protein] + NADP+ <=> 3-Oxoacyl-[acyl-carrier protein] + NADPH + H+ (R02767, EC 1.1.1.100). Catalysed by 3-oxoacyl-[acyl-carrier protein] reductase: A4S02_03830, A4S02_09360, A4S02_10935.
  (3R)-3-Hydroxyacyl-[acyl-carrier protein] <=> trans-2,3-Dehydroacyl-[acyl-carrier protein]. (3R)-3-Hydroxyacyl-[acyl-carrier protein] <=> trans-2,3-Dehydroacyl-[acyl-carrier protein] + H2O (R10208, EC 4.2.1.59). Catalysed by 3-hydroxyacyl-[acyl-carrier-protein] dehydratase: A4S02_01310.
  UDP-N-acetylmuramoyl-L-alanine <=> UDP-N-acetylmuramoyl-L-alanyl-D-glutamate. ATP + UDP-N-acetylmuramoyl-L-alanine + D-Glutamate <=> ADP + Orthophosphate + UDP-N-acetylmuramoyl-L-alanyl-D-glutamate (R02783, EC 6.3.2.9). Catalysed by UDP-N-acetylmuramoylalanine--D-glutamate ligase: A4S02_07620.
  UDP-N-acetylmuramoyl-L-alanyl-gamma-D-glutamyl-L-lysine <=> UDPMurNAc(oyl-L-Ala-D-gamma-Glu-L-Lys-D-Ala-D-Ala). ATP + UDP-N-acetylmuramoyl-L-alanyl-gamma-D-glutamyl-L-lysine + D-Alanyl-D-alanine <=> ADP + Orthophosphate + UDPMurNAc(oyl-L-Ala-D-gamma-Glu-L-Lys-D-Ala-D-Ala) (R04573, EC 6.3.2.10). Catalysed by UDP-N-acetylmuramoyl-tripeptide--D-alanyl-D-alanine ligase: A4S02_07610.
  UDPMurNAc(oyl-L-Ala-D-gamma-Glu-L-Lys-D-Ala-D-Ala) <=> MurAc(oyl-L-Ala-D-gamma-Glu-L-Lys-D-Ala-D-Ala)-diphospho-undecaprenol. UDPMurNAc(oyl-L-Ala-D-gamma-Glu-L-Lys-D-Ala-D-Ala) + di-trans,poly-cis-Undecaprenyl phosphate <=> UMP + MurAc(oyl-L-Ala-D-gamma-Glu-L-Lys-D-Ala-D-Ala)-diphospho-undecaprenol (R05629, EC 2.7.8.13). Catalysed by phospho-N-acetylmuramoyl-pentapeptide-transferase: A4S02_07615.
  MurAc(oyl-L-Ala-D-gamma-Glu-L-Lys-D-Ala-D-Ala)-diphospho-undecaprenol <=> Undecaprenyl-diphospho-N-acetylmuramoyl-(N-acetylglucosamine)-L-alanyl-gamma-D-glutamyl-L-lysyl-D-alanyl-D-alanine. MurAc(oyl-L-Ala-D-gamma-Glu-L-Lys-D-Ala-D-Ala)-diphospho-undecaprenol + UDP-N-acetyl-alpha-D-glucosamine <=> Undecaprenyl-diphospho-N-acetylmuramoyl-(N-acetylglucosamine)-L-alanyl-gamma-D-glutamyl-L-lysyl-D-alanyl-D-alanine + UDP (R05662, EC 2.4.1.227). Catalysed by UDP-N-acetylglucosamine--N-acetylmuramyl-(pentapeptide) pyrophosphoryl-undecaprenol N-acetylglucosamine transferase: A4S02_07630.
  XTP <=> Xanthosine 5'-phosphate. XTP + H2O <=> Xanthosine 5'-phosphate + Diphosphate (R02720, EC 3.6.1.66). Catalysed by XTP/dITP diphosphohydrolase: A4S02_12515.
  5-Hydroxyindoleacetaldehyde <=> Serotonin. Serotonin + H2O + Oxygen <=> 5-Hydroxyindoleacetaldehyde + Ammonia + Hydrogen peroxide (R02908, EC 1.4.3.4). Catalysed by monoamine oxidase: A4S02_06135.
  Pantetheine <=> Pantetheine 4'-phosphate. ATP + Pantetheine <=> ADP + Pantetheine 4'-phosphate (R02971, EC 2.7.1.33). Catalysed by type III pantothenate kinase: A4S02_06340.
  UDP-N-acetylmuramoyl-L-alanine <=> UDP-N-acetylmuramate. ATP + UDP-N-acetylmuramate + L-Alanine <=> ADP + Orthophosphate + UDP-N-acetylmuramoyl-L-alanine (R03193, EC 6.3.2.8). Catalysed by UDP-N-acetylmuramate--alanine ligase: A4S02_07635.
  4-Trimethylammoniobutanal <=> 4-Trimethylammoniobutanoate. 4-Trimethylammoniobutanal + NAD+ + H2O <=> 4-Trimethylammoniobutanoate + NADH + H+ (R03283, EC 1.2.1.3). Catalysed by aldehyde dehydrogenase (NAD+): A4S02_08160.
  2',3'-Cyclic AMP <=> 3'-AMP. 2',3'-Cyclic AMP + H2O <=> 3'-AMP (R03537, EC 3.1.4.16). Catalysed by 2',3'-cyclic-nucleotide 2'-phosphodiesterase: A4S02_11265.
  2',3'-Cyclic UMP <=> 3'-UMP. 2',3'-Cyclic UMP + H2O <=> 3'-UMP (R03538, EC 3.1.4.16). Catalysed by 2',3'-cyclic-nucleotide 2'-phosphodiesterase: A4S02_11265.
  Carbamate <=> Carbamoyl phosphate. ATP + Carbamate <=> ADP + Carbamoyl phosphate (R01395, EC 6.3.5.5). Catalysed by carbamoyl-phosphate synthase large subunit: A4S02_02890; carbamoyl-phosphate synthase small subunit: A4S02_02895.
  L-Selenocysteine <=> L-Alanine + Hydrogen selenide. L-Selenocysteine + Reduced acceptor <=> Hydrogen selenide + L-Alanine + Acceptor (R03599, EC 4.4.1.16). Catalysed by cysteine desulfurase / selenocysteine lyase: A4S02_06505.
  Aminoacetone <=> Methylglyoxal. Aminoacetone + H2O + Oxygen <=> Methylglyoxal + Ammonia + Hydrogen peroxide (R02529, EC 1.4.3.4). Catalysed by monoamine oxidase: A4S02_06135.
  Phylloquinone <=> Phylloquinol. Phylloquinone + NADH + H+ <=> Phylloquinol + NAD+ (R03816, EC 1.6.5.2). Catalysed by NAD(P)H dehydrogenase (quinone): A4S02_07420.
  Glutaminyl-tRNA <=> L-Glutamyl-tRNA(Gln). Glutaminyl-tRNA + L-Glutamate + Orthophosphate + ADP <=> L-Glutamyl-tRNA(Gln) + L-Glutamine + ATP + H2O (R03905, EC 6.3.5.7). Catalysed by aspartyl-tRNA(Asn)/glutamyl-tRNA(Gln) amidotransferase subunit A: A4S02_04445, A4S02_08630; aspartyl-tRNA(Asn)/glutamyl-tRNA(Gln) amidotransferase subunit B: gatB (A4S02_13150).
  2',3'-Cyclic CMP <=> 3'-CMP. 2',3'-Cyclic CMP + H2O <=> 3'-CMP (R03929, EC 3.1.4.16). Catalysed by 2',3'-cyclic-nucleotide 2'-phosphodiesterase: A4S02_11265.
  Globoside <=> alpha-D-Galactosyl-(1->4)-beta-D-galactosyl-(1->4)-beta-D-glucosyl-(1<->1)-ceramide. alpha-D-Galactosyl-(1->4)-beta-D-galactosyl-(1->4)-beta-D-glucosyl-(1<->1)-ceramide + N-Acetyl-D-galactosamine <=> Globoside + H2O (R04184, EC 3.2.1.52). Catalysed by hexosaminidase: A4S02_10035.
  O-1-Alk-1-enyl-2-acyl-sn-glycero-3-phosphoethanolamine <=> 1-Alkenyl-2-acylglycerol. O-1-Alk-1-enyl-2-acyl-sn-glycero-3-phosphoethanolamine + H2O <=> 1-Alkenyl-2-acylglycerol + Ethanolamine phosphate (R07381, EC 3.1.4.3). Catalysed by phospholipase C: A4S02_05705.
  N-Acetyl-D-galactosaminyl-(N-acetylneuraminyl)-D-galactosyl-D-glucosylceramide <=> GM3. N-Acetyl-D-galactosaminyl-(N-acetylneuraminyl)-D-galactosyl-D-glucosylceramide + H2O <=> GM3 + N-Acetyl-D-galactosamine (R04586, EC 3.2.1.52). Catalysed by hexosaminidase: A4S02_10035.
  5-Hydroxyindoleacetaldehyde <=> 5-Hydroxyindoleacetate. 5-Hydroxyindoleacetaldehyde + NAD+ + H2O <=> 5-Hydroxyindoleacetate + H+ + NADH (R04903, EC 1.2.1.3). Catalysed by aldehyde dehydrogenase (NAD+): A4S02_08160.
  5-Hydroxykynurenamine <=> 4,6-Dihydroxyquinoline. 5-Hydroxykynurenamine + H2O + Oxygen <=> 4,6-Dihydroxyquinoline + Ammonia + Hydrogen peroxide + H2O (R04908, EC 1.4.3.4). Catalysed by monoamine oxidase: A4S02_06135.
  5-Hydroxykynurenamine <=> 5-Hydroxykynurenine. 5-Hydroxykynurenamine + CO2 <=> 5-Hydroxykynurenine (R04909, EC 4.1.1.28). Catalysed by aromatic-L-amino-acid/L-tryptophan decarboxylase: ubiquinol.
  L-Selenocystathionine <=> Selenohomocysteine. L-Selenocystathionine + H2O <=> Selenohomocysteine + Ammonia + Pyruvate (R04941, EC 4.4.1.13). Catalysed by cysteine-S-conjugate beta-lyase: A4S02_03935.
  Selenohomocysteine <=> L-Selenomethionine. Selenohomocysteine + 5-Methyltetrahydropteroyltri-L-glutamate <=> L-Selenomethionine + Tetrahydropteroyltri-L-glutamate (R09365, EC 2.1.1.13, 2.1.1.14). Catalysed by 5-methyltetrahydrofolate--homocysteine methyltransferase: A4S02_13600; 5-methyltetrahydropteroyltriglutamate--homocysteine methyltransferase: A4S02_08365, A4S02_14075.
  L-Selenomethionine <=> Selenomethionyl-tRNA(Met). ATP + L-Selenomethionine + tRNA(Met) <=> AMP + Diphosphate + Selenomethionyl-tRNA(Met) (R04773, EC 6.1.1.10). Catalysed by methionyl-tRNA synthetase: A4S02_03690.
  GA2 <=> Lactosylceramide. GA2 + H2O <=> Lactosylceramide + N-Acetyl-D-galactosamine (R03492, EC 3.2.1.52). Catalysed by hexosaminidase: A4S02_10035.
  2',3'-Cyclic GMP <=> Guanosine 3'-phosphate. 2',3'-Cyclic GMP + H2O <=> Guanosine 3'-phosphate (R05135, EC 3.1.4.16). Catalysed by 2',3'-cyclic-nucleotide 2'-phosphodiesterase: A4S02_11265.
  Ethanol <=> Acetaldehyde. Ethanol + 2 Ferricytochrome c <=> 2 Ferrocytochrome c + Acetaldehyde + 2 H+ (R05198, EC 1.1.2.8). Catalysed by alcohol dehydrogenase (cytochrome c): A4S02_09415.
  trans-3-Chloroacrylic acid <=> trans-3-Chloroallyl aldehyde. trans-3-Chloroallyl aldehyde + H2O <=> trans-3-Chloroacrylic acid + 2 H+ (R05237, EC 1.2.1.3). Catalysed by aldehyde dehydrogenase (NAD+): A4S02_08160.
  trans-3-Chloroallyl aldehyde <=> trans-3-Chloro-2-propene-1-ol. trans-3-Chloro-2-propene-1-ol + NAD+ <=> trans-3-Chloroallyl aldehyde + NADH + H+ (R05233, EC 1.1.1.1). Catalysed by S-(hydroxymethyl)glutathione dehydrogenase / alcohol dehydrogenase: A4S02_04325; alcohol dehydrogenase, propanol-preferring: A4S02_02245, A4S02_12325.
  cis-3-Chloroacrylic acid <=> cis-3-Chloroallyl aldehyde. cis-3-Chloroallyl aldehyde + H2O <=> cis-3-Chloroacrylic acid + 2 H+ (R05238, EC 1.2.1.3). Catalysed by aldehyde dehydrogenase (NAD+): A4S02_08160.
  cis-3-Chloroallyl aldehyde <=> cis-3-Chloro-2-propene-1-ol. cis-3-Chloro-2-propene-1-ol + NAD+ <=> cis-3-Chloroallyl aldehyde + NADH + H+ (R05234, EC 1.1.1.1). Catalysed by S-(hydroxymethyl)glutathione dehydrogenase / alcohol dehydrogenase: A4S02_04325; alcohol dehydrogenase, propanol-preferring: A4S02_02245, A4S02_12325.
  Chloroacetic acid <=> Chloroacetaldehyde. Chloroacetaldehyde + NAD+ + H2O <=> Chloroacetic acid + NADH + H+ (R05286, EC 1.2.1.3). Catalysed by aldehyde dehydrogenase (NAD+): A4S02_08160.
  Chloroacetaldehyde <=> 2-Chloroethanol. 2-Chloroethanol + 2 Ferricytochrome c <=> Chloroacetaldehyde + 2 Ferrocytochrome c + 2 H+ (R05285, EC 1.1.2.8). Catalysed by alcohol dehydrogenase (cytochrome c): A4S02_09415.
  Cobalt-precorrin 3 <=> Cobalt-precorrin 4. Cobalt-precorrin 3 + S-Adenosyl-L-methionine <=> Cobalt-precorrin 4 + S-Adenosyl-L-homocysteine (R05809, EC 2.1.1.131). Catalysed by precorrin-3B C17-methyltransferase / cobalt-factor III methyltransferase: A4S02_05300.
  L-Allothreonine <=> Glycine. L-Allothreonine <=> Glycine + Acetaldehyde (R06171, EC 4.1.2.48). Catalysed by threonine aldolase: A4S02_10310.
  Ethanol <=> Acetaldehyde. Ethanol + Ubiquinone <=> Acetaldehyde + Ubiquinol (R09479, EC 1.1.5.5). Catalysed by alcohol dehydrogenase (quinone), dehydrogenase subunit: A4S02_12640; alcohol dehydrogenase (quinone), cytochrome c subunit: A4S02_12635.
  L-Allothreonine <=> L-2-Amino-3-oxobutanoic acid. L-Allothreonine + NADP+ <=> L-2-Amino-3-oxobutanoic acid + NADPH + H+ (R10851, EC 1.1.1.381). Catalysed by 3-hydroxy acid dehydrogenase / malonic semialdehyde reductase: A4S02_00850.
  (S)-2-Aminobutanoate <=> 2-Oxobutanoate. (S)-2-Aminobutanoate + 2-Oxoglutarate <=> 2-Oxobutanoate + L-Glutamate (R10991, EC 2.6.1.42). Catalysed by branched-chain amino acid aminotransferase: A4S02_07890, A4S02_08915.
  (S)-2-Aminobutanoate <=> gamma-L-Glutamyl-L-2-aminobutyrate. ATP + L-Glutamate + (S)-2-Aminobutanoate <=> ADP + Orthophosphate + gamma-L-Glutamyl-L-2-aminobutyrate (R10993, EC 6.3.2.2). Catalysed by glutamate---cysteine ligase: A4S02_06855.
  gamma-L-Glutamyl-L-2-aminobutyrate <=> Ophthalmate. ATP + gamma-L-Glutamyl-L-2-aminobutyrate + Glycine <=> ADP + Orthophosphate + Ophthalmate (R10994, EC 6.3.2.3). Catalysed by glutathione synthase: A4S02_06640.
  H. pylori KDO2-lipid IVA <=> Stearoyl-KDO2-lipid IVA. Octadecanoyl-[acyl-carrier protein] + H. pylori KDO2-lipid IVA <=> Stearoyl-KDO2-lipid IVA + Acyl-carrier protein (R12193, EC 2.3.1.-). Catalysed by Kdo2-lipid IVA lauroyltransferase/acyltransferase: A4S02_03800.
  Acyl-[acyl-carrier protein] <=> Acyl phosphate. Acyl-[acyl-carrier protein] + Orthophosphate <=> Acyl phosphate + Acyl-carrier protein (R12240, EC 2.3.1.274). Catalysed by phosphate acyltransferase: A4S02_06725.
  Acyl-[acyl-carrier protein] + Malonyl-[acyl-carrier protein] <=> 3-Oxoacyl-[acyl-carrier protein] + CO2 + Acyl-carrier protein (R02768, EC 2.3.1.179). Catalysed by 3-oxoacyl-[acyl-carrier-protein] synthase II: A4S02_03820.

[Other genes on the map]
  A4S02_14555: hypothetical protein [K00405]
  A4S02_07415: ubiquinol-cytochrome c reductase iron-sulfur subunit [K00411; EC 7.1.1.8]
  A4S02_13545: hypothetical protein [K02109]
  A4S02_12790: F0F1 ATP synthase subunit alpha [K02111; EC 7.1.2.2, 7.2.2.1]
  A4S02_12800: F0F1 ATP synthase subunit beta [K02112; EC 7.1.2.2, 7.2.2.1]
  A4S02_12785: ATP synthase F1 subunit delta [K02113]
  A4S02_12805: ATP synthase F1 subunit epsilon [K02114]
  A4S02_12795: F0F1 ATP synthase subunit gamma [K02115]
  A4S02_12665: cytochrome o ubiquinol oxidase subunit III [K02299]
  A4S02_12670: cytochrome o ubiquinol oxidase subunit IV [K02300]
  A4S02_07600: cell division protein FtsI [K03587; EC 3.4.16.4]
  A4S02_00975: pyridine nucleotide-disulfide oxidoreductase [K03885; EC 1.6.5.9]
  A4S02_08235: pyridine nucleotide-disulfide oxidoreductase [K03885; EC 1.6.5.9]
  A4S02_12530: penicillin-binding protein [K05366; EC 2.4.99.28, 3.4.16.4]
  A4S02_12570: penicillin-binding protein 2 [K05515; EC 3.4.16.4]
  A4S02_14445: quinol oxidase [K05908; EC 1.8.5.2]
  A4S02_03675: D-alanyl-D-alanine carboxypeptidase [K07258; EC 3.4.16.4]
  A4S02_11190: D-alanyl-D-alanine carboxypeptidase [K07258; EC 3.4.16.4]

The pathway described above: Metabolic pathways - Acetobacter ascendens
KEGG pathway aasc01100

[Modules complete in this genome]
  Valine/isoleucine biosynthesis, pyruvate => valine / 2-oxobutanoate => isoleucine (M00019)
  Serine biosynthesis, glycerate-3P => serine (M00020)
  Cysteine biosynthesis, serine => cysteine (M00021)
  Shikimate pathway, phosphoenolpyruvate + erythrose-4P => chorismate (M00022)
  Tryptophan biosynthesis, chorismate => tryptophan (M00023)
  Histidine biosynthesis, PRPP => histidine (M00026)
  Ornithine biosynthesis, glutamate => ornithine (M00028)
  De novo purine biosynthesis, PRPP + glutamine => IMP (M00048)
  Adenine ribonucleotide biosynthesis, IMP => ADP,ATP (M00049)
  Guanine ribonucleotide biosynthesis, IMP => GDP,GTP (M00050)
  Pyrimidine ribonucleotide biosynthesis, UMP => UDP/UTP,CDP/CTP (M00052)
  Deoxyribonucleotide biosynthesis, ADP/GDP/CDP/UDP => dATP/dGTP/dCTP/dUTP (M00053)
  Succinate dehydrogenase, prokaryotes (M00149)
  Citrate cycle, first carbon oxidation, oxaloacetate => 2-oxoglutarate (M00010)
  Citrate cycle, second carbon oxidation, 2-oxoglutarate => oxaloacetate (M00011)
  Glycolysis, core module involving three-carbon compounds (M00002)
  PRPP biosynthesis, ribose-5P => PRPP (M00005)
  Pentose phosphate pathway, oxidative phase, glucose-6P => ribulose-5P (M00006)
  Glutathione biosynthesis, glutamate => glutathione (M00118)
  Pentose phosphate pathway, non-oxidative phase, fructose-6P => ribose-5P (M00007)
  Citrate cycle (TCA cycle, Krebs cycle) (M00009)
  Proline biosynthesis, glutamate => proline (M00015)
  Lysine biosynthesis, succinyl-DAP pathway, aspartate => lysine (M00016)
  Threonine biosynthesis, aspartate => homoserine => threonine (M00018)
  Coenzyme A biosynthesis, pantothenate => CoA (M00120)
  Cobalamin biosynthesis, cobyrinate a,c-diamide => cobalamin (M00122)
  Biotin biosynthesis, pimeloyl-ACP/CoA => biotin (M00123)
  Assimilatory sulfate reduction, sulfate => H2S (M00176)
  Cytochrome bc1 complex respiratory unit (M00151)
  Glycine cleavage system (M00621)
  Cytochrome o ubiquinol oxidase (M00417)
  Dissimilatory nitrate reduction, nitrate => ammonia (M00530)
  Isoleucine biosynthesis, threonine => 2-oxobutanoate => isoleucine (M00570)
  Pimeloyl-ACP biosynthesis, BioC-BioH pathway, malonyl-ACP => pimeloyl-ACP (M00572)
  Phosphate acetyltransferase-acetate kinase pathway, acetyl-CoA => acetate (M00579)
  Leucine biosynthesis, 2-oxoisovalerate => 2-oxoisocaproate (M00432)
  Fatty acid biosynthesis, initiation (M00082)
  Fatty acid biosynthesis, elongation (M00083)
  Pyruvate oxidation, pyruvate => acetyl-CoA (M00307)
  Phosphatidylcholine (PC) biosynthesis, PE => PC (M00091)
  Phosphatidylethanolamine (PE) biosynthesis, PA => PS => PE (M00093)
  CAM (Crassulacean acid metabolism), light (M00169)
  Arginine biosynthesis, ornithine => arginine (M00844)
  dTDP-L-Rha biosynthesis, Glc-1P => dTDP-L-Rha (M00793)
  Lipoic acid biosynthesis, plants and bacteria, octanoyl-ACP => dihydrolipoyl-E2/H (M00881)
  Molybdenum cofactor biosynthesis, GTP => molybdenum cofactor (M00880)
  Pyrimidine deoxyribonucleotide biosynthesis, UDP => dTTP (M00938)
  Proline degradation, proline => glutamate (M00970)
  UDP-GlcNAc biosynthesis, prokaryotes, Fru-6P => UDP-GlcNAc (M00909)
  UDP-MurNAc biosynthesis, Fru-6P => UDP-MurNAc (M00995)
  PreQ1 biosynthesis, GTP => 7-Aminomethyl-7-deazaguanine (M00988)
  UDP-GlcA/GalA biosynthesis, UDP-Glc => UDP-GlcA => UDP-GalA (M00999)
  UDP-Galf biosynthesis, UDP-Glc => UDP-Galf (M01004)
  Methylcitrate cycle (M00982)
  GDP-Man biosynthesis, Fru-6P => GDP-Man (M01000)

[Related pathways]
  Glycolysis / Gluconeogenesis; Citrate cycle (TCA cycle); Pentose phosphate pathway; Pentose and glucuronate interconversions; Fructose and mannose metabolism; Galactose metabolism; Ascorbate and aldarate metabolism; Fatty acid biosynthesis; Fatty acid degradation; Ubiquinone and other terpenoid-quinone biosynthesis; Oxidative phosphorylation; Arginine biosynthesis; Purine metabolism; Pyrimidine metabolism; Alanine, aspartate and glutamate metabolism; Glycine, serine and threonine metabolism; Monobactam biosynthesis; Cysteine and methionine metabolism; Valine, leucine and isoleucine degradation; Valine, leucine and isoleucine biosynthesis; Lysine biosynthesis; Lysine degradation; Arginine and proline metabolism; Carbapenem biosynthesis; Histidine metabolism; Tyrosine metabolism; Phenylalanine metabolism; Chlorocyclohexane and chlorobenzene degradation; Fluorobenzoate degradation; Tryptophan metabolism; Phenylalanine, tyrosine and tryptophan biosynthesis; Novobiocin biosynthesis; beta-Alanine metabolism; Taurine and hypotaurine metabolism; Selenocompound metabolism; Cyanoamino acid metabolism; D-Amino acid metabolism; Glutathione metabolism; Starch and sucrose metabolism; Other glycan degradation; Amino sugar and nucleotide sugar metabolism; Streptomycin biosynthesis; Polyketide sugar unit biosynthesis; Acarbose and validamycin biosynthesis; Lipopolysaccharide biosynthesis; O-Antigen nucleotide sugar biosynthesis; Exopolysaccharide biosynthesis; Peptidoglycan biosynthesis; Teichoic acid biosynthesis; Glycerolipid metabolism; Inositol phosphate metabolism; Glycerophospholipid metabolism; Sphingolipid metabolism; Pyruvate metabolism; Toluene degradation; Chloroalkane and chloroalkene degradation; Naphthalene degradation; Aminobenzoate degradation; Glyoxylate and dicarboxylate metabolism; Nitrotoluene degradation; Propanoate metabolism; Butanoate metabolism; C5-Branched dibasic acid metabolism; One carbon pool by folate; Methane metabolism; Carbon fixation by Calvin cycle; Other carbon fixation pathways; Thiamine metabolism; Riboflavin metabolism; Vitamin B6 metabolism; Nicotinate and nicotinamide metabolism; Pantothenate and CoA biosynthesis; Biotin metabolism; Lipoic acid metabolism; Folate biosynthesis; Atrazine degradation; Porphyrin metabolism; Terpenoid backbone biosynthesis; Carotenoid biosynthesis; Sesquiterpenoid and triterpenoid biosynthesis; Nitrogen metabolism; Sulfur metabolism; Biosynthesis of various plant secondary metabolites
